One subsystem of Staphylococcus aureus subsp. aureus MSSA476 SEED model (ModelSEED/ProjectNotebooks), a genome-scale metabolic model of Staphylococcus aureus subsp. aureus MSSA476: 33 reactions and 12 genes.

reaction | equation | compartment | EC | gene rule | PMID
(3R)-3-Hydroxybutanoyl-[acyl-carrier-protein] hydro-lyase | (R)-3-Hydroxydecanoyl-[acyl-carrier protein] <=> H2O + (2E)-Decenoyl-[acp] | cytosol | 2.3.1.85 | peg.1979 | -
Decanoyl-[acyl-carrier protein]:malonyl-CoA | NADH + H+ + (2E)-Decenoyl-[acp] => NAD + Decanoyl-ACP | cytosol | 1.3.1.9 | peg.874 | -
Decanoyl-[acyl-carrier protein]:malonyl-[acyl-carrier-protein] | H+ + Decanoyl-ACP + Malonyl-acyl-carrierprotein- => CO2 + 3-oxododecanoyl-acp + ACP | cytosol | 2.3.1.41 | peg.847 and peg.847 and peg.848 | -
(3R)-3-Hydroxydodecanoyl-[acyl-carrier-protein]:NADP+ oxidoreductase | NADP + D-3-Hydroxydodecanoyl-[acp] <=> NADPH + H+ + 3-oxododecanoyl-acp | cytosol | 1.1.1.100 | peg.1158 | -
acetyl-CoA:[acyl-carrier-protein] S-acetyltransferase | Acetyl-CoA + ACP <=> CoA + Acetyl-ACP | cytosol | 2.3.1.38 | peg.847 and peg.847 and peg.848 | -
Acyl-[acyl-carrier-protein]:malonyl-[acyl-carrier-protein] | H+ + Malonyl-acyl-carrierprotein- + Acetyl-ACP => CO2 + Acetoacetyl-ACP + ACP | cytosol | 2.3.1.41 | peg.847 and peg.847 and peg.848 | -
(3R)-3-Hydroxybutanoyl-[acyl-carrier protein]:NADP+ oxidoreductase | NADP + (R)-3-Hydroxybutanoyl-[acyl-carrier protein] <=> NADPH + H+ + Acetoacetyl-ACP | cytosol | 1.1.1.100 | peg.1158 | -
CoA:apo-[acyl-carrier-protein] pantetheinephosphotransferase | CoA + apo-ACP <=> Adenosine 3-5-bisphosphate + ACP | cytosol | 2.7.8.7 | peg.1952 | -
malonyl-ACP:[acyl-carrier-protein] transferase | Malonyl-CoA + ACP <=> CoA + Malonyl-acyl-carrierprotein- | cytosol | 2.3.1.0 | peg.1157 | -
butyryl-[acyl-carrier protein]:malonyl-[acyl-carrier-protein] | H+ + Butyryl-ACP + Malonyl-acyl-carrierprotein- => CO2 + 3-Oxohexanoyl-[acp] + ACP | cytosol | 2.3.1.41 | peg.847 and peg.847 and peg.848 | -
(3R)-3-Hydroxyhexanoyl-[acyl-carrier-protein]:NADP+ oxidoreductase | NADP + D-3-Hydroxyhexanoyl-[acp] <=> NADPH + H+ + 3-Oxohexanoyl-[acp] | cytosol | 1.1.1.100 | peg.1158 | -
Tetradecanoyl-[acyl-carrier protein]:malonyl-[acyl-carrier-protein] | H+ + Myristoyl-ACP + Malonyl-acyl-carrierprotein- => CO2 + 3-oxohexadecanoyl-acp + ACP | cytosol | 2.3.1.41 | peg.847 and peg.847 and peg.848 | -
(3R)-3-Hydroxypalmitoyl-[acyl-carrier-protein]:NADP+ oxidoreductase | NADP + R-3-hydroxypalmitoyl-acyl-carrierprotein- <=> NADPH + H+ + 3-oxohexadecanoyl-acp | cytosol | 1.1.1.100 | peg.1158 | -
hexanoyl-[acyl-carrier protein]:malonyl-[acyl-carrier-protein] | H+ + Hexanoyl-ACP + Malonyl-acyl-carrierprotein- => CO2 + 3-oxooctanoyl-acp + ACP | cytosol | 2.3.1.41 | peg.847 and peg.847 and peg.848 | -
(3R)-3-Hydroxyoctanoyl-[acyl-carrier-protein]:NADP+ oxidoreductase | NADP + (R)-3-Hydroxyoctanoyl-[acyl-carrier protein] <=> NADPH + H+ + 3-oxooctanoyl-acp | cytosol | 1.1.1.100 | peg.1158 | -
dodecanoyl-[acyl-carrier-protein]:malonyl-[acyl-carrier-protein] | H+ + Dodecanoyl-ACP + Malonyl-acyl-carrierprotein- => CO2 + 3-oxotetradecanoyl-acp + ACP | cytosol | 2.3.1.41 | peg.847 and peg.847 and peg.848 | -
(3R)-3-Hydroxytetradecanoyl-[acyl-carrier-protein]:NADP+ | NADP + HMA <=> NADPH + H+ + 3-oxotetradecanoyl-acp | cytosol | 1.1.1.100 | peg.1158 | -
Octanoyl-[acyl-carrier protein]:malonyl-[acyl-carrier-protein] | H+ + Octanoyl-ACP + Malonyl-acyl-carrierprotein- => CO2 + 3-oxodecanoyl-acp + ACP | cytosol | 2.3.1.41 | peg.847 and peg.847 and peg.848 | -
(3R)-3-Hydroxydecanoyl-[acyl-carrier-protein]:NADP+ oxidoreductase | NADP + (R)-3-Hydroxydecanoyl-[acyl-carrier protein] <=> NADPH + H+ + 3-oxodecanoyl-acp | cytosol | 1.1.1.100 | peg.1158 | -
(3R)-3-Hydroxybutanoyl-[acyl-carrier-protein] hydro-lyase | D-3-Hydroxyhexanoyl-[acp] <=> H2O + (2E)-Hexenoyl-[acp] | cytosol | 2.3.1.85 | peg.1979 | -
Hexanoyl-[acyl-carrier protein]:malonyl-CoA | NADH + H+ + (2E)-Hexenoyl-[acp] => NAD + Hexanoyl-ACP | cytosol | 1.3.1.9 | peg.874 | -
(3R)-3-Hydroxypalmitoyl-[acyl-carrier-protein] hydro-lyase | HMA <=> H2O + (2E)-Tetradecenoyl-[acp] | cytosol | 2.3.1.85 | peg.1979 | -
Tetradecanoyl-[acyl-carrier protein]:malonyl-CoA | NADH + H+ + (2E)-Tetradecenoyl-[acp] => NAD + Myristoyl-ACP | cytosol | 1.3.1.9 | peg.874 | -
(3R)-3-Hydroxybutanoyl-[acyl-carrier-protein] hydro-lyase | (R)-3-Hydroxyoctanoyl-[acyl-carrier protein] <=> H2O + (2E)-Octenoyl-[acp] | cytosol | 2.3.1.85 | peg.1979 | -
Octanoyl-[acyl-carrier protein]:malonyl-CoA | NADH + H+ + (2E)-Octenoyl-[acp] => NAD + Octanoyl-ACP | cytosol | 1.3.1.9 | peg.874 | -
(3R)-3-Hydroxypalmitoyl-[acyl-carrier-protein] hydro-lyase | R-3-hydroxypalmitoyl-acyl-carrierprotein- <=> H2O + (2E)-Hexadecenoyl-[acp] | cytosol | 2.3.1.85 | peg.1979 | -
Hexadecanoyl-[acyl-carrier protein]:malonyl-CoA | NADH + H+ + (2E)-Hexadecenoyl-[acp] => NAD + hexadecanoyl-acp | cytosol | 1.3.1.9 | peg.874 | -
(3R)-3-Hydroxybutanoyl-[acyl-carrier-protein] hydro-lyase | (R)-3-Hydroxybutanoyl-[acyl-carrier protein] <=> H2O + But-2-enoyl-[acyl-carrier protein] | cytosol | 4.2.1.58 | peg.1979 | -
Butyryl-[acyl-carrier protein]:malonyl-CoA | NADH + H+ + But-2-enoyl-[acyl-carrier protein] => NAD + Butyryl-ACP | cytosol | 1.3.1.9 | peg.874 | -
(3R)-3-Hydroxybutanoyl-[acyl-carrier-protein] hydro-lyase | D-3-Hydroxydodecanoyl-[acp] <=> H2O + (2E)-Dodecenoyl-[acp] | cytosol | 2.3.1.85 | peg.1979 | -
Dodecanoyl-[acyl-carrier protein]:malonyl-CoA | NADH + H+ + (2E)-Dodecenoyl-[acp] => NAD + Dodecanoyl-ACP | cytosol | 1.3.1.9 | peg.874 | -
Acetyl-CoA:carbon-dioxide ligase (ADP-forming) | Acetyl-CoA + Carboxybiotin-carboxyl-carrier protein <=> Malonyl-CoA + Holo-[carboxylase] | cytosol | 6.4.1.2 | peg.1613 and peg.1614 and peg.1613 | -
biotin-carboxyl-carrier-protein:carbon-dioxide ligase (ADP-forming) | ATP + H2CO3 + Holo-[carboxylase] <=> ADP + Phosphate + H+ + Carboxybiotin-carboxyl-carrier protein | cytosol | 6.3.4.14 | peg.1451 and peg.1452 and peg.1451 and peg.1384 | -

Genes: peg.874, peg.1979, peg.1158, peg.847, peg.848, peg.1613, peg.1614, peg.1952, peg.1451, peg.1452, peg.1384, peg.1157

Subsystem: Fatty Acid Biosynthesis FASII